MetaCyc:Inorganic Nitrogen Assimilation in an organism or community that the file does not name
Subsystem of Model Exported from COBRA Toolbox (emilpaulitz/PCM), a genome-scale metabolic model of an organism or community that the file does not name. It holds 5 reactions and 4 genes.

reaction | equation | compartment | EC | gene rule | PMID
GlnS_h: Gln synthetase | Adenosine 5-triphosphate + Glutamate + Ammonia + 1.55063 prot_G01555 -> Adenosine 5-diphosphate + Orthophosphate + Glutamine + H+, proton | chloroplast | 6.3.1.2 | ATShahdara_5G35900 | -
R00021_EXP_1: L-glutamate:ferredoxin oxidoreductase (transaminating) | alpha-Ketoglutarate, 2-Oxoglutarate + Glutamine + 2 H+, proton + 2 Reduced ferredoxin + 0.30047 prot_G00614 -> 2 Glutamate + 2 Oxidized ferredoxin | chloroplast | 1.4.7.1 | ATShahdara_2G39290 | -
R00021_EXP_2: L-glutamate:ferredoxin oxidoreductase (transaminating) | alpha-Ketoglutarate, 2-Oxoglutarate + Glutamine + 2 H+, proton + 2 Reduced ferredoxin + 0.298901 prot_G01291 -> 2 Glutamate + 2 Oxidized ferredoxin | chloroplast | 1.4.7.1 | ATShahdara_5G12990 | -
R00021_EXP_3: L-glutamate:ferredoxin oxidoreductase (transaminating) | alpha-Ketoglutarate, 2-Oxoglutarate + Glutamine + 2 H+, proton + 2 Reduced ferredoxin + 0.409623 prot_G01382 -> 2 Glutamate + 2 Oxidized ferredoxin | chloroplast | 1.4.7.1 | ATShahdara_5G52290 | -
R00093: L-glutamate:NAD+ oxidoreductase (transaminating) | NADH + alpha-Ketoglutarate, 2-Oxoglutarate + Glutamine + H+, proton + 0.80169 prot_G01382 -> 2 Glutamate + NAD+ | chloroplast | 1.4.1.14 | ATShahdara_5G52290 | -

Genes: ATShahdara_5G35900, ATShahdara_2G39290, ATShahdara_5G12990, ATShahdara_5G52290